One subsystem of iCZ946 (ecunha1996/model_analysis), a genome-scale metabolic model of an organism or community that the file does not name: 26 reactions and 28 genes.

- PP-Dol(-a1)GlcNAc(4-b1)GlcNAc + GDP-D-mannose => PP-Dol(-a1)GlcNAc(4-b1)GlcNAc(4-b1)Man + GDP + H+ in the cytoplasm. chitobiosyldiphosphodolichol beta-mannosyltransferase (EC 2.4.1.142), encoded by maker_Scaffold_90-augustus-gene-0.15.
- PP-Dol(-a1)GlcNAc(4-b1)GlcNAc(4-b1)Man + GDP-D-mannose => PP-Dol(-a1)GlcNAc(4-b1)GlcNAc(4-b1)Man(3-a1)Man + GDP + H+ in the cytoplasm. alpha-1,3-mannosyltransferase (doldpglcnacglcnacmanman) (EC 2.4.1.-), encoded by maker_Scaffold_511-augustus-gene-0.55.
- PP-Dol(-a1)GlcNAc(4-b1)GlcNAc(4-b1)Man(3-a1)Man + GDP-D-mannose => PP-Dol(-a1)GlcNAc(4-b1)GlcNAc(4-b1)Man[(6-a1)Man](3-a1)Man + GDP + H+ in the cytoplasm. alpha-1,6-mannosyltransferase (doldpglcnacglcnacman(man)man) (EC 2.4.1.-), encoded by maker_Scaffold_511-augustus-gene-0.55.
- PP-Dol(-a1)GlcNAc(4-b1)GlcNAc(4-b1)Man[(6-a1)Man](3-a1)Man + GDP-D-mannose => PP-Dol(-a1)GlcNAc(4-b1)GlcNAc(4-b1)Man[(6-a1)Man](3-a1)Man(2-a1)Man + GDP + H+ in the cytoplasm. alpha-1,2-mannosyltransferase (doldpglcnacglcnacman(man)manman) (EC 2.4.1.-), encoded by genemark_Scaffold_635-abinit-gene-0.25.
- PP-Dol(-a1)GlcNAc(4-b1)GlcNAc(4-b1)Man[(6-a1)Man](3-a1)Man(2-a1)Man + GDP-D-mannose => PP-Dol(-a1)GlcNAc(4-b1)GlcNAc(4-b1)Man[(6-a1)Man](3-a1)Man(2-a1)Man(2-a1)Man + GDP + H+ in the cytoplasm. alpha-1,2-mannosyltransferase (doldpglcnacglcnacman(man)manmanman) (EC 2.4.1.-), encoded by genemark_Scaffold_635-abinit-gene-0.25.
- PP-Dol(-a1)GlcNAc(4-b1)GlcNAc(4-b1)Man[(6-a1)Man](3-a1)Man(2-a1)Man(2-a1)Man + Dolichyl phosphate D-mannose => PP-Dol(-a1)GlcNAc(4-b1)GlcNAc(4-b1)Man[(6-a1)Man(3-a1)Man](3-a1)Man(2-a1)Man(2-a1)Man + Dolichol phosphate + H+ in the cytoplasm. dolichyl-phosphate-mannose-glycolipid alpha-mannosyltransferase (doldpglcnacglcnacman(manman)manmanman) (EC 2.4.1.130), no gene assigned.
- PP-Dol(-a1)GlcNAc(4-b1)GlcNAc(4-b1)Man[(6-a1)Man(3-a1)Man](3-a1)Man(2-a1)Man(2-a1)Man + Dolichyl phosphate D-mannose => PP-Dol(-a1)GlcNAc(4-b1)GlcNAc(4-b1)Man[(6-a1)Man(3-a1)Man(2-a1)Man](3-a1)Man(2-a1)Man(2-a1)Man + Dolichol phosphate + H+ in the cytoplasm. alpha-1,2-mannosyltransferase (doldpglcnacglcnacman(manmanman)manmanman) (EC 2.4.1.-), encoded by genemark_Scaffold_791-abinit-gene-0.27.
- PP-Dol(-a1)GlcNAc(4-b1)GlcNAc(4-b1)Man[(6-a1)Man(3-a1)Man(2-a1)Man](3-a1)Man(2-a1)Man(2-a1)Man + Dolichyl phosphate D-mannose => PP-Dol(-a1)GlcNAc(4-b1)GlcNAc(4-b1)Man[(6-a1)Man[(6-a1)Man](3-a1)Man(2-a1)Man](3-a1)Man(2-a1)Man(2-a1)Man + Dolichol phosphate + H+ in the cytoplasm. dolichyl-phosphate-mannose-glycolipid alpha-mannosyltransferase (doldpglcnacglcnacman(man(man)manman)manmanman) (EC 2.4.1.130), encoded by genemark_Scaffold_221-abinit-gene-0.28.
- PP-Dol(-a1)GlcNAc(4-b1)GlcNAc(4-b1)Man[(6-a1)Man[(6-a1)Man](3-a1)Man(2-a1)Man](3-a1)Man(2-a1)Man(2-a1)Man + Dolichyl phosphate D-mannose => PP-Dol(-a1)GlcNAc(4-b1)GlcNAc(4-b1)Man[(6-a1)Man[(6-a1)Man(2-a1)Man](3-a1)Man(2-a1)Man](3-a1)Man(2-a1)Man(2-a1)Man + Dolichol phosphate + H+ in the cytoplasm. alpha-1,2-mannosyltransferase (doldpglcnacglcnacman(man(manman)manman)manmanman) (EC 2.4.1.-), encoded by genemark_Scaffold_635-abinit-gene-0.25.
- PP-Dol(-a1)GlcNAc(4-b1)GlcNAc(4-b1)Man[(6-a1)Man[(6-a1)Man(2-a1)Man](3-a1)Man(2-a1)Man](3-a1)Man(2-a1)Man(2-a1)Man + Dolichyl beta-D-glucosyl phosphate => PP-Dol(-a1)GlcNAc(4-b1)GlcNAc(4-b1)Man[(6-a1)Man[(6-a1)Man(2-a1)Man](3-a1)Man(2-a1)Man](3-a1)Man(2-a1)Man(2-a1)Man(3-a1)Glc + Dolichol phosphate + H+ in the cytoplasm. alpha-1,3-glucosyltransferase (doldpglcnacglcnacman(man(manman)manman)manmanmanglc) (EC 2.4.1.-), encoded by maker_Scaffold_1280-snap-gene-0.151.
- PP-Dol(-a1)GlcNAc(4-b1)GlcNAc(4-b1)Man[(6-a1)Man[(6-a1)Man(2-a1)Man](3-a1)Man(2-a1)Man](3-a1)Man(2-a1)Man(2-a1)Man(3-a1)Glc + Dolichyl beta-D-glucosyl phosphate => PP-Dol(-a1)GlcNAc(4-b1)GlcNAc(4-b1)Man[(6-a1)Man[(6-a1)Man(2-a1)Man](3-a1)Man(2-a1)Man](3-a1)Man(2-a1)Man(2-a1)Man(3-a1)Glc(3-a1)Glc + Dolichol phosphate + H+ in the cytoplasm. alpha-1,3-glucosyltransferase (doldpglcnacglcnacman(man(manman)manman)manmanmanglcglc) (EC 2.4.1.-), encoded by maker_Scaffold_1675-snap-gene-0.30.
- PP-Dol(-a1)GlcNAc(4-b1)GlcNAc(4-b1)Man[(6-a1)Man[(6-a1)Man(2-a1)Man](3-a1)Man(2-a1)Man](3-a1)Man(2-a1)Man(2-a1)Man(3-a1)Glc(3-a1)Glc + Dolichyl beta-D-glucosyl phosphate => PP-Dol(-a1)GlcNAc(4-b1)GlcNAc(4-b1)Man[(6-a1)Man[(6-a1)Man(2-a1)Man](3-a1)Man(2-a1)Man](3-a1)Man(2-a1)Man(2-a1)Man(3-a1)Glc(3-a1)Glc(2-a1)Glc + Dolichol phosphate + H+ in the cytoplasm. alpha-1,2-glucosyltransferase (doldpglcnacglcnacman(man(manman)manman)manmanmanglcglcglc) (EC 2.4.1.-), encoded by genemark_Scaffold_721-abinit-gene-0.5.
- protein-linked asparagine residue (N-glycosylation site) + PP-Dol(-a1)GlcNAc(4-b1)GlcNAc(4-b1)Man[(6-a1)Man[(6-a1)Man(2-a1)Man](3-a1)Man(2-a1)Man](3-a1)Man(2-a1)Man(2-a1)Man(3-a1)Glc(3-a1)Glc(2-a1)Glc => Asn(-b1)GlcNAc(4-b1)GlcNAc(4-b1)Man[(6-a1)Man[(6-a1)Man(2-a1)Man](3-a1)Man(2-a1)Man](3-a1)Man(2-a1)Man(2-a1)Man(3-a1)Glc(3-a1)Glc(2-a1)Glc + Dolichyl diphosphate + 3 H+ in the cytoplasm. dolichyl-diphosphooligosaccharide-protein glycotransferase (EC 2.4.1.119), encoded by maker_Scaffold_551-augustus-gene-0.55 and maker_Scaffold_1716-snap-gene-0.12 and augustus_masked_Scaffold_479-abinit-gene-0.8 and augustus_masked_Scaffold_498-abinit-gene-0.2 and augustus_masked_Scaffold_175-abinit-gene-0.9 and maker_Scaffold_2066-augustus-gene-0.31.
- Asn(-b1)GlcNAc(4-b1)GlcNAc(4-b1)Man[(6-a1)Man[(6-a1)Man(2-a1)Man](3-a1)Man(2-a1)Man](3-a1)Man(2-a1)Man(2-a1)Man(3-a1)Glc(3-a1)Glc(2-a1)Glc + H2O => Asn(-b1)GlcNAc(4-b1)GlcNAc(4-b1)Man[(6-a1)Man[(6-a1)Man(2-a1)Man](3-a1)Man(2-a1)Man](3-a1)Man(2-a1)Man(2-a1)Man(3-a1)Glc(3-a1)Glc + alpha-D-glucose in the cytoplasm. mannosyl-oligosaccharide glucosidase (asnglcnacglcnacman(man(manman)manman)manmanmanglcglc) (glc-A) (EC 3.2.1.106), encoded by maker_Scaffold_81-snap-gene-0.142.
- Asn(-b1)GlcNAc(4-b1)GlcNAc(4-b1)Man[(6-a1)Man[(6-a1)Man(2-a1)Man](3-a1)Man(2-a1)Man](3-a1)Man(2-a1)Man(2-a1)Man(3-a1)Glc(3-a1)Glc + H2O => Asn(-b1)GlcNAc(4-b1)GlcNAc(4-b1)Man[(6-a1)Man[(6-a1)Man(2-a1)Man](3-a1)Man(2-a1)Man](3-a1)Man(2-a1)Man(2-a1)Man(3-a1)Glc + alpha-D-glucose in the cytoplasm. glucan 1,3-alpha-glucosidase (asnglcnacglcnacman(man(manman)manman)manmanmanglc) (glc-A) (EC 3.2.1.84), encoded by genemark_Scaffold_1781-abinit-gene-0.3.
- Asn(-b1)GlcNAc(4-b1)GlcNAc(4-b1)Man[(6-a1)Man[(6-a1)Man(2-a1)Man](3-a1)Man(2-a1)Man](3-a1)Man(2-a1)Man(2-a1)Man(3-a1)Glc + H2O => Asn(-b1)GlcNAc(4-b1)GlcNAc(4-b1)Man[(6-a1)Man[(6-a1)Man(2-a1)Man](3-a1)Man(2-a1)Man](3-a1)Man(2-a1)Man(2-a1)Man + alpha-D-glucose in the cytoplasm. glucan 1,3-alpha-glucosidase (asnglcnacglcnacman(man(manman)manman)manmanman) (glc-A) (EC 3.2.1.84), encoded by genemark_Scaffold_1781-abinit-gene-0.3.
- Asn(-b1)GlcNAc(4-b1)GlcNAc(4-b1)Man[(6-a1)Man[(6-a1)Man(2-a1)Man](3-a1)Man(2-a1)Man](3-a1)Man(2-a1)Man(2-a1)Man + 4 H2O => Asn(-b1)GlcNAc(4-b1)GlcNAc(4-b1)Man[(6-a1)Man[(6-a1)Man](3-a1)Man](3-a1)Man + 4 D-Mannose in the cytoplasm. mannosyl-oligosaccharide 1,2-alpha-mannosidase (asnglcnacglcnacman(man(man)man)man) (EC 3.2.1.113), encoded by (genemark_Scaffold_89-abinit-gene-1.66) or (maker_Scaffold_214-snap-gene-0.317) or (genemark_Scaffold_243-abinit-gene-0.39).
- Asn(-b1)GlcNAc(4-b1)GlcNAc(4-b1)Man[(6-a1)Man[(6-a1)Man](3-a1)Man](3-a1)Man + 2 H2O => Asn(-b1)GlcNAc(4-b1)GlcNAc(4-b1)Man[(6-a1)Man](3-a1)Man + 2 D-Mannose in the cytoplasm. mannosyl-oligosaccharide 1,3-1,6-alpha-mannosidase (asnglcnacglcnacman(man)man) (EC 3.2.1.114), encoded by (maker_Scaffold_992-snap-gene-0.178 and maker_Scaffold_2195-augustus-gene-0.25) or (maker_Scaffold_3024-augustus-gene-0.11).
- Asn(-b1)GlcNAc(4-b1)GlcNAc(4-b1)Man[(6-a1)Man[(6-a1)Man(2-a1)Man](3-a1)Man(2-a1)Man](3-a1)Man(2-a1)Man(2-a1)Man(3-a1)Glc + H2O => Asn(-b1)GlcNAc(4-b1)GlcNAc(4-b1)Man[(6-a1)Man[(6-a1)Man(2-a1)Man](3-a1)Man(2-a1)Man](3-a1)Man(2-a1)Man(2-a1)Man + beta-D-glucose in the cytoplasm. glucan 1,3-alpha-glucosidase (asnglcnacglcnacman(man(manman)manman)manmanman) (glc-B) (EC 3.2.1.84), encoded by genemark_Scaffold_1781-abinit-gene-0.3.
- Asn(-b1)GlcNAc(4-b1)GlcNAc(4-b1)Man[(6-a1)Man[(6-a1)Man(2-a1)Man](3-a1)Man(2-a1)Man](3-a1)Man(2-a1)Man(2-a1)Man(3-a1)Glc(3-a1)Glc + H2O => Asn(-b1)GlcNAc(4-b1)GlcNAc(4-b1)Man[(6-a1)Man[(6-a1)Man(2-a1)Man](3-a1)Man(2-a1)Man](3-a1)Man(2-a1)Man(2-a1)Man(3-a1)Glc + beta-D-glucose in the cytoplasm. glucan 1,3-alpha-glucosidase (asnglcnacglcnacman(man(manman)manman)manmanmanglc) (glc-B) (EC 3.2.1.84), encoded by genemark_Scaffold_1781-abinit-gene-0.3.
- Asn(-b1)GlcNAc(4-b1)GlcNAc(4-b1)Man[(6-a1)Man[(6-a1)Man(2-a1)Man](3-a1)Man(2-a1)Man](3-a1)Man(2-a1)Man(2-a1)Man(3-a1)Glc(3-a1)Glc(2-a1)Glc + H2O => Asn(-b1)GlcNAc(4-b1)GlcNAc(4-b1)Man[(6-a1)Man[(6-a1)Man(2-a1)Man](3-a1)Man(2-a1)Man](3-a1)Man(2-a1)Man(2-a1)Man(3-a1)Glc(3-a1)Glc + beta-D-glucose in the cytoplasm. mannosyl-oligosaccharide glucosidase (asnglcnacglcnacman(man(manman)manman)manmanmanglcglc) (glc-B) (EC 3.2.1.106), encoded by maker_Scaffold_81-snap-gene-0.142.
- Dolichyl diphosphate + H2O => Dolichol phosphate + H+ + Phosphate in the cytoplasm. dolichyl-diphosphate phosphohydrolase (EC 3.6.1.43), encoded by maker_Scaffold_95-augustus-gene-0.62.
- Dolichol phosphate + GDP-D-mannose => Dolichyl phosphate D-mannose + GDP in the cytoplasm. dolichyl-phosphate beta-D-mannosyltransferase (EC 2.4.1.83), encoded by maker_Scaffold_426-snap-gene-0.77 and maker_Scaffold_1309-snap-gene-0.38 and genemark_Scaffold_1792-abinit-gene-0.9.
- Dolichol phosphate + 2 H+ + UDP-N-acetyl-D-glucosamine => PP-Dol(-a1)GlcNAc + UMP in the cytoplasm. UDP-GlcNAc:dolichyl-phosphate N-acetylglucosaminephosphotransferase (EC 2.7.8.15), encoded by maker_Scaffold_432-augustus-gene-0.14.
- PP-Dol(-a1)GlcNAc + UDP-N-acetyl-D-glucosamine => PP-Dol(-a1)GlcNAc(4-b1)GlcNAc + H+ + UDP in the cytoplasm. UDP-GlcNAc:dolichyl-pyrophosphoryl-GlcNAc GlcNAc transferase (EC 2.4.1.141), encoded by maker_Scaffold_551-augustus-gene-0.55 and maker_Scaffold_1716-snap-gene-0.12 and augustus_masked_Scaffold_479-abinit-gene-0.8 and augustus_masked_Scaffold_498-abinit-gene-0.2 and augustus_masked_Scaffold_175-abinit-gene-0.9 and maker_Scaffold_2066-augustus-gene-0.31.
- Dolichol phosphate + UDP-glucose => Dolichyl beta-D-glucosyl phosphate + UDP in the cytoplasm. dolichyl-phosphate beta-glucosyltransferase (EC 2.4.1.117), encoded by maker_Scaffold_1686-snap-gene-0.38.

Subsystem: N-Glycan biosynthesis